One subsystem of AGORA2 Campylobacter coli 67 8, a genome-scale metabolic model of Campylobacter coli 67 8, version 2.01: 7 reactions and 8 genes.

reaction | equation | compartment | EC | gene rule | PMID
D-Glutamate hydro-lyase (cyclizing) | D-Glutamate ⇌ 5-Oxo-D-proline + H2O | cytosol | - | CCO7_RS05920 | -
glutamate racemase | D-Glutamate ⇌ L-glutamate | cytosol | 5.1.1.3 | CCO7_RS01400 or murI [WP_002778852.1] | -
L-Alanine Transaminase | 2-Oxoglutarate + L-alanine ⇌ L-glutamate + Pyruvate | cytosol | 2.6.1.2 | - | -
Glutamine Synthetase | ATP + L-glutamate + Ammonium → ADP + L-glutamine + H+ + phosphate | cytosol | 6.3.1.2 | CCO7_RS05265 | -
L-Glutamate:NADP+ oxidoreductase (transaminating) | 2 L-glutamate + NADP+ ⇌ 2-Oxoglutarate + L-glutamine + H+ + NADPH | cytosol | 1.4.1.13 | CCO7_RS01670 and CCO7_RS01675 | -
Glutamate Decarboxylase | L-glutamate + H+ → 4-Aminobutanoate + CO2 | cytosol | 4.1.1.15 | CCO7_RS03535 or speA [WP_002776646.1] | -
1-pyrroline-5-carboxylate dehydrogenase | 1-Pyrroline-5-carboxylate + 2 H2O + NAD+ → L-glutamate + H+ + NADH | cytosol | 1.5.1.12 | - | -

Genes: CCO7_RS05265, CCO7_RS03535, speA, CCO7_RS05920, CCO7_RS01670, CCO7_RS01675, CCO7_RS01400, murI

Subsystem: Glutamate metabolism